One subsystem of Path2Models BMID000000141268, a genome-scale metabolic model of Methanosphaera stadtmanae (strain ATCC 43021 / DSM 3091 / JCM 11832 / MCB-3): 1 reaction and 1 gene.
The model assigns no subsystems; reactions are grouped by the KEGG pathway of their KEGG reaction, so a group may be only a fragment of its pathway. Arrows are two-way because the pipeline did not curate directions.

reaction | equation | compartment | EC | gene rule | PMID
R05572 | H2O + deisopropylatrazine ⇌ H(+) + Cl(-) + 4-amino-6-(ethylamino)-1,3,5-triazin-2-ol | intracellular | 3.8.1.- | MetaCyc_GJEZ_200_MONOMER | -

Subsystem: Atrazine degradation